A KEGG organism pathway
Organism: Bradyrhizobium sp. ORS 285 (Prokaryotes > Bacteria > Alphaproteobacteria > Bradyrhizobium)
The steps and any description are KEGG's general ones. This genome's genes are matched to them by orthology.

[Reactions]
  Penicillin => 6-Aminopenicillanate. Penicillin + H2O <=> Carboxylate + 6-Aminopenicillanate (R02170, EC 3.5.1.11). Catalysed by penicillin G amidase: BRAD285_2986.
  Penicillin => Penicilloic acid. Penicillin + H2O <=> Penicilloic acid (R06363, EC 3.5.2.6). Catalysed by beta-lactamase class A: BRAD285_3315.

The pathway described above: Penicillin and cephalosporin biosynthesis - Bradyrhizobium sp. ORS 285
KEGG pathway bro00311
Class: Metabolism > Biosynthesis of other secondary metabolites
